ecoli_ed1a (areias03/areias03.github.io): Valine, leucine, and isoleucine metabolism
Organism: an organism or community that the file does not name
17 reactions and 20 genes.
The model file names no subsystems; reactions are grouped by the subsystem or pathway that their identifiers have in BiGG, VMH, KEGG or MetaCyc, so a group may be only a fragment of its pathway.

- (R)-2,3-Dihydroxy-3-methylbutanoate => 3-Methyl-2-oxobutanoate + H2O in the cytosol. Dihydroxy-acid dehydratase (2,3-dihydroxy-3-methylbutanoate) (EC 4.2.1.9), encoded by WP_001127372.1. Rhea 24809, 24810; KEGG R04441; MetaNetX MNXR97358.
- 3-Methyl-2-oxobutanoate + Acetyl-CoA + H2O => 3-Carboxy-3-hydroxy-4-methylpentanoate + CoA + H+ in the cytosol. 2-isopropylmalate synthase (EC 2.3.3.13), encoded by WP_000082828.1. Rhea 21524, 21525; KEGG R01213; MetaNetX MNXR100879.
- 2-Isopropylmaleate + H2O <=> 3-Carboxy-3-hydroxy-4-methylpentanoate in the cytosol. 2-isopropylmalate hydratase (EC 4.2.1.33), encoded by WP_001140652.1 or (WP_000818231.1 and WP_001140652.1). Rhea 16293, 16294; KEGG R03968; MetaNetX MNXR100826.
- 2-Oxoglutarate + L-Valine <=> 3-Methyl-2-oxobutanoate + L-Glutamate in the cytosol. Valine transaminase (EC 2.6.1.42, 2.6.1.6), encoded by WP_000208516.1. Rhea 24813, 24814; KEGG R01214; MetaNetX MNXR96230.
- 3-Methyl-2-oxobutanoate + L-Alanine <=> Pyruvate + L-Valine in the cytosol. Valine-pyruvate aminotransferase (EC 2.6.1.66), encoded by WP_000144359.1 or WP_000760646.1. Rhea 22912, 22913; KEGG R01215; MetaNetX MNXR105217.
- 2-Oxobutanoate + H+ + Pyruvate => (S)-2-Aceto-2-hydroxybutanoate + CO2 in the cytosol. 2-aceto-2-hydroxybutanoate synthase (EC 2.2.1.6), encoded by (WP_000168496.1 and WP_001181706.1) or (WP_000425646.1 and WP_001252744.1) or (WP_000983255.1 and WP_001012594.1). Rhea 27654, 27655; KEGG R08648; MetaNetX MNXR95260.
- (S)-2-Aceto-2-hydroxybutanoate + H+ + NADPH <=> (R)-2,3-Dihydroxy-3-methylpentanoate + NADP+ in the cytosol. Ketol-acid reductoisomerase (2-Acetolactate) (EC 1.1.1.86), encoded by WP_000024951.1. Rhea 13493, 13494; MetaNetX MNXR100902.
- (R)-2,3-Dihydroxy-3-methylpentanoate => (S)-3-Methyl-2-oxopentanoate + H2O in the cytosol. Dihydroxy-acid dehydratase (2,3-dihydroxy-3-methylpentanoate) (EC 4.2.1.9), encoded by WP_001127372.1. Rhea 27694, 27695; KEGG R05070; MetaNetX MNXR97359.
- 2-Oxoglutarate + L-Isoleucine <=> (S)-3-Methyl-2-oxopentanoate + L-Glutamate in the cytosol. Isoleucine transaminase (EC 2.6.1.42), encoded by WP_000208516.1. Rhea 24801, 24802; KEGG R02199; MetaNetX MNXR96228.
- 4-Methyl-2-oxopentanoate + L-Glutamate => 2-Oxoglutarate + L-Leucine in the cytosol. Leucine transaminase (irreversible) (EC 2.6.1.42, 2.6.1.6, 2.6.1.67), encoded by WP_000208516.1 or WP_000486936.1. Rhea 18321, 18322; KEGG R01090; MetaNetX MNXR96229.
- H+ + 2 Pyruvate => (S)-2-Acetolactate + CO2 in the cytosol. Acetolactate synthase (EC 2.2.1.6), encoded by WP_001012594.1 or (WP_000168496.1 and WP_001181706.1) or (WP_000425646.1 and WP_001252744.1) or (WP_000983255.1 and WP_001012594.1). Rhea 25249, 25250; KEGG R00226; MetaNetX MNXR95271.
- (R)-2,3-Dihydroxy-3-methylbutanoate + NADP+ <=> (S)-2-Acetolactate + H+ + NADPH in the cytosol. Ketol-acid reductoisomerase (2,3-dihydroxy-3-methylbutanoate) (EC 1.1.1.383, 1.1.1.86), encoded by WP_000024951.1. Rhea 22068, 22069; KEGG R04439; MetaNetX MNXR97523.
- 3-Carboxy-2-hydroxy-4-methylpentanoate + NAD+ => 3-Carboxy-4-methyl-2-oxopentanoate + H+ + NADH in the cytosol. 3-isopropylmalate dehydrogenase (EC 1.1.1.85), encoded by WP_000042356.1. Rhea 10892, 10893; KEGG R04426; MetaNetX MNXR100878.
- 3-Carboxy-4-methyl-2-oxopentanoate + H+ => 4-Methyl-2-oxopentanoate + CO2 in the cytosol. 2-Oxo-4-methyl-3-carboxypentanoate decarboxylation (EC 1.1.1.85), encoded by WP_000042356.1 (can also be spontaneous). Rhea 25078, 25079; KEGG R01652; MetaNetX MNXR102180.
- 3-Carboxy-2-hydroxy-4-methylpentanoate <=> 2-Isopropylmaleate + H2O in the cytosol. 3-isopropylmalate dehydratase (EC 4.2.1.33), encoded by WP_001140652.1 or (WP_000818231.1 and WP_001140652.1). Rhea 10676, 10677; KEGG R04001; MetaNetX MNXR100827.
- L-Threonine => 2-Oxobutanoate + Ammonium in the cytosol. L-threonine deaminase (EC 4.3.1.19), encoded by WP_000548347.1 or WP_000624295.1 or WP_000626404.1 or WP_001442067.1. Rhea 22108, 22109; KEGG R00996; MetaNetX MNXR104714.
- 2-Oxobutanoate + Hydroxy ethyl Thiamin diphosphate => (S)-2-Aceto-2-hydroxybutanoate + Thiamine diphosphate in the cytosol. Isoleucine biosynthesi step i, encoded by WP_001012594.1 or (WP_000425646.1 and WP_001252744.1). MetaNetX MNXR105294.